# Cardiolipin Biosynthesis CL(18:2(9Z,11Z)/18:1(9Z)/18:1(9Z)/18:2(9Z,12Z)) (SMP0294068)

Organism: Mus musculus
Category: Metabolite Pathway / Metabolic

## Description
Cardiolipin (CL) is an important component of the inner mitochondrial membrane where it constitutes about 20% of the total lipid composition. It is essential for the optimal function of numerous enzymes that are involved in mitochondrial energy metabolism (Wikipedia). Cardiolipin biosynthesis occurs mainly in the mitochondria, but there also exists an alternative synthesis route for CDP-diacylglycerol that takes place in the endoplasmic reticulum. This second route may supplement this pathway. All membrane-localized enzymes are coloured dark green in the image. First, dihydroxyacetone phosphate (or glycerone phosphate) from glycolysis is used by the cytosolic enzyme glycerol-3-phosphate dehydrogenase [NAD(+)] to synthesize sn-glycerol 3-phosphate. Second, the mitochondrial outer membrane enzyme glycerol-3-phosphate acyltransferase esterifies an acyl-group to the sn-1 position of sn-glycerol 3-phosphate to form 1-acyl-sn-glycerol 3-phosphate (lysophosphatidic acid or LPA). Third, the enzyme 1-acyl-sn-glycerol-3-phosphate acyltransferase converts LPA into phosphatidic acid (PA or 1,2-diacyl-sn-glycerol 3-phosphate) by esterifying an acyl-group to the sn-2 position of the glycerol backbone. PA is then transferred to the inner mitochondrial membrane to continue cardiolipin synthesis. Fourth, magnesium-dependent phosphatidate cytidylyltransferase catalyzes the conversion of PA into CDP-diacylglycerol. Fifth, CDP-diacylglycerol--glycerol-3-phosphate 3-phosphatidyltransferase synthesizes phosphatidylglycerophosphate (PGP). Sixth, phosphatidylglycerophosphatase and protein-tyrosine phosphatase dephosphorylates PGP to form phosphatidylglycerol (PG). Last, cardiolipin synthase catalyzes the synthesis of cardiolipin by transferring a phosphatidyl group from a second CDP-diacylglycerol to PG. It requires a divalent metal cation cofactor.

## Reactions among these elements
1. Dihydroxyacetone phosphate + NADH => Glycerol 3-phosphate + NAD; catalyst: Glycerol-3-phosphate dehydrogenase [NAD(+)], cytoplasmic (Gpd1)

## Proteins
Glycerol-3-phosphate dehydrogenase [NAD(+)], cytoplasmic (Gpd1, P13707); Glycerol-3-phosphate dehydrogenase [NAD(+)], cytoplasmic (Gpd1, Q5DTS5); 1-Acyl-sn-glycerol-3-phosphate acyltransferase epsilon (Agpat5, Q9D1E8); 1-acyl-sn-glycerol-3-phosphate acyltransferase epsilon (Agpat5, Q8CGN6); Phosphatidate cytidylyltransferase 2 (Cds2, Q99L43); Phosphatidate cytidylyltransferase 2 (Cds2, Q6NSU1); CDP-diacylglycerol--glycerol-3-phosphate 3-phosphatidyltransferase, mitochondrial (Pgs1, Q8BHF7); CDP-diacylglycerol--glycerol-3-phosphate 3-phosphatidyltransferase, mitochondrial (Pgs1, Q8R4R7); Phosphatidylglycerophosphatase and protein-tyrosine phosphatase 1 (Ptpmt1, Q66GT5); Phosphatidylglycerophosphatase and protein-tyrosine phosphatase 1 (Ptpmt1, Q9D622); Glycerol-3-phosphate acyltransferase; Cardiolipin synthase

## Genes in the diagram
Gpam, Crls1

## Metabolites
(9Z,11Z)-Octadecadienoyl-CoA; CDP-DG(18:1(9Z)/18:2(9Z,12Z)); Coenzyme A; Cytidine monophosphate; Cytidine triphosphate; Dihydroxyacetone phosphate; Glycerol 3-phosphate; Hydrogen Ion; NAD; NADH; Oleoyl-CoA; PG(16:0/16:0); Phosphate; Pyrophosphate; Water

## References
PMID 3027100, PMID 3755721, PMID 3015943, PMID 1721057, PMID 16682971, PMID 16141072